Exchange and demand reactions in an organism or community that the file does not name
Subsystem of ModelinRefCondition_mgdg180_c (bgoli/cbmpy-dev), a genome-scale metabolic model of an organism or community that the file does not name. It holds 61 reactions.

Boundary reactions, cytosol, both ways: DNA; Cyanophycin (multi-Larginyl-poli [L--aspartic acid]) polimer (n); Growing PHB granule; N1-(alpha-D-ribosyl)-5,6-dimethylbenzimidazole.
Boundary reactions, extracellular space, both ways: Phosphate; Fe3+; potassium; Sulfate; H2O; Cu2+; Fe2+; magnesium; Bicarbonate; O2; Sodium; Mn2+; Molybdate; Nitrate; nickel; Calcium; Co2+; H+; Zinc.
Boundary reactions, extracellular space, leaves the system: L-Alanine; L-Glutamate; L-Lysine; Glycine; Ammonium; L-Malate; Succinate; Spermidine; L-Histidine; Cyanate; H2; Pyruvate; L-Leucine; Acetate; Citrate; L-Serine; L-Glutamine; butane-2,3-diol; Putrescine; L-Arginine; D-Glucose; Fumarate; L-Proline; Ethanol; Urea; D-Fructose; CO2; Carbon monoxide; Sucrose; 2-Oxoglutarate; 2-(beta-D-Glucosyl)-sn-glycerol.
Boundary reactions, cytosol, leaves the system: 1,2-Diacyl-3-beta-D-galactosyl-sn-glycerol (n-C18_0); Glycogen; 5-Methylthio-5-deoxy-D-ribulose 1-phosphate; PHB granule; DNA 5-methylcytosine; Cyanophycin (multi-Larginyl-poli [L--aspartic acid]) polimer (n+2).
Boundary reactions, extracellular space, enters the system: Photon.